Isoquinoline alkaloid biosynthesis in Psychrobacter arcticus (strain DSM 17307 / 273-4)
Subsystem of Path2Models BMID000000141707, a genome-scale metabolic model of Psychrobacter arcticus (strain DSM 17307 / 273-4). It holds 3 reactions and 7 genes.
The model assigns no subsystems; reactions are grouped by the KEGG pathway of their KEGG reaction, so a group may be only a fragment of its pathway. Arrows are two-way because the pipeline did not curate directions.

1. 4-(2-Aminoethyl)-1,2-benzenediol:oxygen oxidoreductase(deaminating)(flavin-containing), EC 1.4.3.21, 1.4.3.4, 1.4.3.6, 1.4.9.2
   H2O + dopamine + dioxygen <=> 3,4-dihydroxyphenylacetaldehyde + NH4(+) + hydrogen peroxide  (intracellular)
   Genes: Psyc_1152 or MetaCyc_GI3A_868_MONOMER or MetaCyc_GI3A_1184_MONOMER

2. L-Tyrosine:oxygen oxidoreductase (deaminating), EC 1.4.3.2
   H(+) + H2O + dioxygen + L-tyrosine zwitterion <=> H(+) + NH4(+) + 3-(4-hydroxyphenyl)pyruvate + hydrogen peroxide  (intracellular)
   Genes: Psyc_1185 or Psyc_1403 or Psyc_1901

3. L-tyrosine:2-oxoglutarate aminotransferase, EC 2.6.1.1, 2.6.1.5, 2.6.1.57, 2.6.1.9
   2-oxoglutarate + L-tyrosine zwitterion <=> 3-(4-hydroxyphenyl)pyruvate + L-glutamate  (intracellular)
   Genes: Psyc_1185 or Psyc_1901 or Psyc_1403 or MetaCyc_GI3A_741_MONOMER

Genes: Psyc_1152, MetaCyc_GI3A_868_MONOMER, MetaCyc_GI3A_1184_MONOMER, Psyc_1185, Psyc_1901, Psyc_1403, MetaCyc_GI3A_741_MONOMER